Alanine and Aspartate Metabolism in Escherichia coli str. K-12 substr. MG1655
Subsystem of m9-EX_fru_e:10.0Context_Model (extrevaro/e-merlin), a genome-scale metabolic model of Escherichia coli str. K-12 substr. MG1655. It holds 8 reactions and 11 genes.
The model file names no subsystems; reactions are grouped by the subsystem or pathway that their identifiers have in BiGG, VMH, KEGG or MetaCyc, so a group may be only a fragment of its pathway.

1. Alanine racemase, EC 5.1.1.1
   L-Alanine ⇌ D-Alanine  (cytosol)
   Genes: dadX or alr

2. D-Amino acid dehydrogenase, EC 1.4.99.1
   D-Alanine + FAD + H2O → FADH2 + Ammonium + Pyruvate  (cytosol)
   Genes: dadA

3. L-alanine transaminase, EC 2.6.1.2
   2-Oxoglutarate + L-Alanine ⇌ L-Glutamate + Pyruvate  (cytosol)
   Genes: alaA or alaC

4. Aspartate transaminase, EC 2.6.1.1
   2-Oxoglutarate + L-Aspartate ⇌ L-Glutamate + Oxaloacetate  (cytosol)
   Genes: aspC

5. L-asparaginase, EC 3.5.1.1, 3.5.1.38, 3.5.5.4
   L-Asparagine + H2O → L-Aspartate + Ammonium  (periplasm)
   Genes: ansB

6. L-asparaginase, EC 3.5.1.1, 3.5.1.38, 3.5.5.4
   L-Asparagine + H2O → L-Aspartate + Ammonium  (cytosol)
   Genes: iaaA or ansA

7. Asparagine synthetase, EC 6.3.1.1, 6.3.5.4
   L-Aspartate + ATP C10H12N5O13P3 + Ammonium → AMP C10H12N5O7P + L-Asparagine + H+ + Diphosphate  (cytosol)
   Genes: asnA

8. L-aspartase, EC 4.3.1.1
   L-Aspartate → Fumarate + Ammonium  (cytosol)
   Genes: aspA